starch degradation V in an organism or community that the file does not name
Subsystem of filtered-Reactions.tbl (DriesClose/Validation-PaRMMoSaHN), a genome-scale metabolic model of an organism or community that the file does not name. It holds 8 reactions and 3 genes.

1. D-Ribose 1,5-phosphomutase, EC 5.4.2.7, 2.7.5.6
   Ribose 1-phosphate ⇌ ribose-5-phosphate  (cytosol)
   Genes: BCPNCO_02660 or BCPNCO_10615
   MetaNetX MNXR106810

2. alpha-D-Hexose 1-phosphate 1,6-phosphomutase, EC 5.4.2.2, 2.7.5.1
   alpha-D-Hexose 1-phosphate ⇌ alpha-D-Hexose 6-phosphate  (cytosol)
   Genes: BCPNCO_02660
   KEGG R03319; MetaNetX MNXR108091

3. 1,4-alpha-D-Glucan:orthophosphate alpha-D-glucosyltransferase, EC 2.4.1.1
   Phosphate + Starch → Glucose-1-phosphate + Amylose  (cytosol)
   Genes: BCPNCO_08605

4. alpha-D-Glucose 1-phosphate 1,6-phosphomutase, EC 5.4.2.2, 2.7.5.1
   Glucose-1-phosphate ⇌ D-glucose-6-phosphate  (cytosol)
   Genes: BCPNCO_02660
   KEGG R08639; MetaNetX MNXR102548

5. glycogen phosphorylase, EC 2.4.1.1
   Phosphate + branching glycogen ⇌ Glucose-1-phosphate + glycogen(n-1)branch  (cytosol)
   Genes: BCPNCO_08605

6. alpha-D-glucose 1,6-phosphomutase, EC 5.4.2.2, 2.7.5.1
   Glucose-1-phosphate ⇌ beta-D-Glucose 6-phosphate  (cytosol)
   Genes: BCPNCO_02660

7. D-Ribose 1,5-phosphomutase, EC 5.4.2.7, 2.7.5.6
   Ribose 1-phosphate ⇌ alpha-D-Ribose 5-phosphate  (cytosol)
   Genes: BCPNCO_02660 or BCPNCO_10615

8. R06185, EC 2.4.1.1
   Phosphate + Dextrin → Glucose-1-phosphate + Amylose  (cytosol)
   Genes: BCPNCO_08605

Genes: BCPNCO_02660, BCPNCO_10615, BCPNCO_08605